One subsystem of AGORA2 Blautia nov ERR2221260, a genome-scale metabolic model of Blautia nov ERR2221260, version 2.01: 22 reactions and 19 genes.

- chorismate + L-glutamine => 4-amino-4-deoxychorismate + L-glutamate in the cytosol. 4-amino-4-deoxychorismate synthase (EC 2.6.1.85), encoded by ERR2221260.contigs.RAST.CDS.2848 or ERR2221260.contigs.RAST.CDS.806 or ERR2221260.contigs.RAST.CDS.2849. MetaNetX MNXR30623.
- 4-amino-4-deoxychorismate => 4-Aminobenzoate + H+ + Pyruvate in the cytosol. 4-aminobenzoate synthase (EC 4.1.3.38), encoded by ERR2221260.contigs.RAST.CDS.2850. MetaNetX MNXR467.
- 2-Amino-4-hydroxy-6-hydroxymethyl-7,8-dihydropteridine + 4-Aminobenzoate => Dihydropteroate + H2O in the cytosol. dihydropteroate synthase (EC 2.5.1.15), encoded by ERR2221260.contigs.RAST.CDS.2844. MetaNetX MNXR1587.
- ATP + Dihydropteroate + L-glutamate => ADP + 7,8-Dihydrofolate + H+ + phosphate in the cytosol. dihydrofolate synthase (EC 6.3.2.12), encoded by (ERR2221260.contigs.RAST.CDS.2438 or ERR2221260.contigs.RAST.CDS.1758) and (ERR2221260.contigs.RAST.CDS.1758 or ERR2221260.contigs.RAST.CDS.2438). MetaNetX MNXR32670.
- 7,8-Dihydrofolate + NADP+ <=> Folate + NADPH in the cytosol. dihydrofolate reductase (EC 1.5.1.3), encoded by ERR2221260.contigs.RAST.CDS.2716. MetaNetX MNXR2269.
- 7,8-Dihydrofolate + H+ + NADPH <=> NADP+ + 5,6,7,8-Tetrahydrofolate in the cytosol. Dihydrofolate Reductase (EC 1.5.1.3), encoded by ERR2221260.contigs.RAST.CDS.2716. Rhea 15012; KEGG R00939; MetaNetX MNXR97401.
- ATP + L-glutamate + 5,6,7,8-Tetrahydrofolate => ADP + H+ + phosphate + Tetrahydrofolyl-[Glu](2) in the cytosol. TetrahydrofolateL-glutamate gamma-ligase (ADP-forming) (EC 6.3.2.17), encoded by (ERR2221260.contigs.RAST.CDS.2438 or ERR2221260.contigs.RAST.CDS.1758) and (ERR2221260.contigs.RAST.CDS.2438 or ERR2221260.contigs.RAST.CDS.1758). MetaNetX MNXR82872.
- ATP + Formate + 5,6,7,8-Tetrahydrofolate => 10-Formyltetrahydrofolate + ADP + phosphate in the cytosol. Formate-Tetrahydrofolate Ligase (EC 6.3.2.17), encoded by ERR2221260.contigs.RAST.CDS.817 or ERR2221260.contigs.RAST.CDS.2374. MetaNetX MNXR2319.
- 10-Formyltetrahydrofolate + ATP + 4 L-glutamate => 10-formyltetrahydrofolate-[Glu](5) + ADP + 3 H2O + H+ + phosphate in the cytosol. Folylpolyglutamate Synthetase (10Fthf) (EC 6.3.2.17), encoded by (ERR2221260.contigs.RAST.CDS.2438 or ERR2221260.contigs.RAST.CDS.1758) and (ERR2221260.contigs.RAST.CDS.2438 or ERR2221260.contigs.RAST.CDS.1758). MetaNetX MNXR81305.
- H2O + 5,10-Methenyltetrahydrofolate <=> 10-Formyltetrahydrofolate + H+ in the cytosol. Methenyltetrahydrofolate Cyclohydrolase (EC 3.5.4.9), encoded by (ERR2221260.contigs.RAST.CDS.817 or ERR2221260.contigs.RAST.CDS.2374) or (ERR2221260.contigs.RAST.CDS.2371 and ERR2221260.contigs.RAST.CDS.2371). Rhea 23703; KEGG R01655; MetaNetX MNXR101748.
- 2-Amino-4-hydroxy-6-hydroxymethyl-7,8-dihydropteridine diphosphate + 4-Aminobenzoate => Dihydropteroate + Diphosphate in the cytosol. dihydropteroate synthase (EC 2.5.1.15), encoded by ERR2221260.contigs.RAST.CDS.2844. MetaNetX MNXR69004.
- 7,8-dihydroneopterin 3-triphosphate(4-) + 3 H2O => Dihydroneopterin + 2 H+ + 3 phosphate in the cytosol. alkaline phosphatase (Dihydroneopterin) (EC 3.1.3.1), encoded by ERR2221260.contigs.RAST.CDS.2845. MetaNetX MNXR603.
- meso-2,6-Diaminoheptanedioate + H2O + NADP+ <=> H+ + L-2-Amino-6-oxopimelate + NADPH + Ammonium in the cytosol. Meso-diaminopimelate D-dehydrogenase (EC 1.4.1.16), encoded by ERR2221260.contigs.RAST.CDS.2154. MetaNetX MNXR93769.
- 5-Formiminotetrahydrofolate + 2 H+ <=> 5,10-Methenyltetrahydrofolate + Ammonium in the cytosol. Formiminotetrahydrofolate Cyclodeaminase (Ec 4.3.1.4) (EC 3.2.1.18), encoded by ERR2221260.contigs.RAST.CDS.2372. MetaNetX MNXR82885.
- 5,10-Methylenetetrahydrofolate + NADP+ <=> 5,10-Methenyltetrahydrofolate + NADPH in the cytosol. Methylenetetrahydrofolate Dehydrogenase (NADP) (EC 1.5.1.5), encoded by ERR2221260.contigs.RAST.CDS.2371 and ERR2221260.contigs.RAST.CDS.2371. Rhea 22815; KEGG R01220; MetaNetX MNXR101749.
- 5-formyltetrahydrofolate(2-) + ATP => ADP + 5,10-Methenyltetrahydrofolate + phosphate in the cytosol. 5-Formethyltetrahydrofolate Cyclo-Ligase (EC 6.3.3.2), encoded by ERR2221260.contigs.RAST.CDS.2305 or ERR2221260.contigs.RAST.CDS.2304. Rhea 10491; KEGG R02301; MetaNetX MNXR99668.
- 2-Amino-4-hydroxy-6-hydroxymethyl-7,8-dihydropteridine + ATP => 2-Amino-4-hydroxy-6-hydroxymethyl-7,8-dihydropteridine diphosphate + AMP + H+ in the cytosol. 2-amino-4-hydroxy-6-hydroxymethyldihydropteridine diphosphokinase (EC 2.7.6.3), encoded by ERR2221260.contigs.RAST.CDS.2843. MetaNetX MNXR55638.
- 5-Methyltetrahydrofolate + NADP+ <=> 2 H+ + 5,10-Methylenetetrahydrofolate + NADPH in the cytosol. methylenetetrahydrofolate reductase NADPH2 (EC 1.5.1.20), encoded by ERR2221260.contigs.RAST.CDS.1395. MetaNetX MNXR3645.
- GTP + H2O => Formamidopyrimidine nucleoside triphosphate in the cytosol. GTP 7, 8-8, 9-Dihydrolase (EC 3.5.4.16), encoded by ERR2221260.contigs.RAST.CDS.2846. MetaNetX MNXR2834.
- Formamidopyrimidine nucleoside triphosphate + H2O => 2,5-Diaminopyrimidine nucleoside triphosphate + Formate + H+ in the cytosol. Formamidopyrimidine Nucleoside Triphosphate 7, 8-8, 9-Dihydrolase (EC 3.5.4.16), encoded by ERR2221260.contigs.RAST.CDS.2846. MetaNetX MNXR85297.
- 2,5-Diaminopyrimidine nucleoside triphosphate => 2,5-Diamino-6-(5-triphosphoryl-3,4-trihydroxy-2-oxopentyl)- amino-4-oxopyrimidine in the cytosol. GTP 7, 8-8, 9-Dihydrolase (EC 3.5.4.16), encoded by ERR2221260.contigs.RAST.CDS.2846. MetaNetX MNXR74388.
- 7,8-dihydroneopterin 3-triphosphate(4-) + H2O => 2,5-Diamino-6-(5-triphosphoryl-3,4-trihydroxy-2-oxopentyl)- amino-4-oxopyrimidine in the cytosol. 2-Amino-4-Hydroxy-6- (Erythro-1, 2, 3-Trihydroxypropyl) Dihydropteridine Triphosphate 7, 8-8, 9-Dihydrolase (EC 3.5.4.16), encoded by ERR2221260.contigs.RAST.CDS.2846. MetaNetX MNXR74304.

Genes: ERR2221260.contigs.RAST.CDS.2850, ERR2221260.contigs.RAST.CDS.2848, ERR2221260.contigs.RAST.CDS.806, ERR2221260.contigs.RAST.CDS.2849, ERR2221260.contigs.RAST.CDS.2845, ERR2221260.contigs.RAST.CDS.2154, ERR2221260.contigs.RAST.CDS.2716, ERR2221260.contigs.RAST.CDS.2438, ERR2221260.contigs.RAST.CDS.1758, ERR2221260.contigs.RAST.CDS.2844, ERR2221260.contigs.RAST.CDS.2372, ERR2221260.contigs.RAST.CDS.2305, ERR2221260.contigs.RAST.CDS.2304, ERR2221260.contigs.RAST.CDS.817, ERR2221260.contigs.RAST.CDS.2374, ERR2221260.contigs.RAST.CDS.2843, ERR2221260.contigs.RAST.CDS.1395, ERR2221260.contigs.RAST.CDS.2371, ERR2221260.contigs.RAST.CDS.2846

Subsystem: Folate metabolism